De Novo Triacylglycerol Biosynthesis TG(20:0/8:0/i-13:0) (SMP0105565, PW106606)

Organism: Rattus norvegicus
Category: Metabolic

Description:
A triglyceride (TG, triacylglycerol, TAG, or triacylglyceride) is an ester derived from glycerol and three fatty acids. Triglycerides are the main constituents of body fat in humans and other animals, as well as vegetable fat. They are also present in the blood to enable the bidirectional transference of adipose fat and blood glucose from the liver, and are a major component of human skin oils (Wikipedia). De novo biosynthesis of triglycerides is also known as the phosphatidic acid pathway, and it is mainly associated with the liver and adipose tissue. All membrane-localized enzymes are coloured dark green in the image. First, dihydroxyacetone phosphate (or glycerone phosphate) from glycolysis is used by the cytosolic enzyme glycerol-3-phosphate dehydrogenase [NAD(+)] to synthesize sn-glycerol 3-phosphate. Second, the mitochondrial outer membrane enzyme glycerol-3-phosphate acyltransferase esterifies an acyl-group to the sn-1 position of sn-glycerol 3-phosphate to form 1-acyl-sn-glycerol 3-phosphate (lysophosphatidic acid or LPA). The next three steps are localized to the endoplasmic reticulum membrane. The enzyme 1-acyl-sn-glycerol-3-phosphate acyltransferase converts LPA into phosphatidic acid (1,2-diacyl-sn-glycerol 3-phosphate) by esterifying an acyl-group to the sn-2 position of the glycerol backbone. Next, magnesium-dependent phosphatidate phosphatase catalyzes the conversion of phosphatidic acid into diacylglycerol. Last, the enzyme diacylglycerol O-acyltransferase synthesizes triacylglycerol from diacylglycerol and a fatty acyl-CoA.

Steps:
1. NADH + Dihydroxyacetone phosphate + Hydrogen Ion => NAD + Glycerol 3-phosphate; enzyme: Glycerol-3-phosphate dehydrogenase [NAD(+)], cytoplasmic (Gpd1l)
2. Eicosanoyl-CoA + Glycerol 3-phosphate => Coenzyme A + LPA(20:0/0:0); enzyme: Glycerol-3-phosphate acyltransferase 2, mitochondrial (Gpat2)
3. Transport: LPA(20:0/0:0) [Mitochondrial Outer Membrane] => LPA(20:0/0:0) [Endoplasmic Reticulum Membrane]
4. LPA(20:0/0:0) + Octanoyl-CoA => Coenzyme A + PA(20:0/8:0); enzyme: 1-acylglycerol-3-phosphate O-acyltransferase 1
5. Water + PA(20:0/8:0) => DG(20:0/8:0/0:0) + Phosphate; enzyme: Lipin 2
6. DG(20:0/8:0/0:0) + Isotridecanoyl-CoA => Coenzyme A + TG(20:0/8:0/i-13:0); enzyme: Diacylglycerol O-acyltransferase (Dgat1)

Linked pathways:
Glycolysis via Dihydroxyacetone phosphate

Proteins:
Glycerol-3-phosphate dehydrogenase [NAD(+)] (Gpd1l, D3ZAP9); Glycerol-3-phosphate acyltransferase 2, mitochondrial (Gpat2, D3ZI76); 1-acylglycerol-3-phosphate O-acyltransferase 1; Lipin 2; Diacylglycerol O-acyltransferase 1 (Dgat1, Q9ERM3)

Metabolites:
Coenzyme A; DG(20:0/8:0/0:0); Dihydroxyacetone phosphate; Eicosanoyl-CoA; Glycerol 3-phosphate; Hydrogen Ion; Isotridecanoyl-CoA; LPA(20:0/0:0); NAD; NADH; Octanoyl-CoA; PA(20:0/8:0); Phosphate; TG(20:0/8:0/i-13:0); Water